Genome-scale model of Yarrowia lipolytica W29 (yhong075-sketch/iyali26_gem): Arachidonic acid metabolism
Organism: Yarrowia lipolytica
6 reactions and 1 gene.

reaction | equation | compartment | EC | gene rule | PMID
leukotriene A4 hydrolase | H2O + leukotriene A4 ⇌ (5S,6S)-di-HETE | cytoplasm | 3.3.2.10, 3.4.11.- | COBRAProtein477 | -
leukotriene A4 hydrolase | H2O + leukotriene A4 ⇌ (5S,6S)-di-HETE | nucleus | 3.3.2.10, 3.4.11.- | COBRAProtein477 | -
leukotriene A4 hydrolase | H2O + leukotriene A4 ⇌ Delta(6)-trans,Delta(8)-cis-leukotriene B4 | cytoplasm | 3.3.2.10, 3.4.11.- | COBRAProtein477 | -
leukotriene A4 hydrolase | H2O + leukotriene A4 ⇌ Delta(6)-trans,Delta(8)-cis-leukotriene B4 | nucleus | 3.3.2.10, 3.4.11.- | COBRAProtein477 | -
leukotriene A4 hydrolase | H2O + leukotriene A4 ⇌ leukotriene B4 | cytoplasm | 3.3.2.6, 3.3.2.10, 3.4.11.- | COBRAProtein477 | -
leukotriene A4 hydrolase | H2O + leukotriene A4 ⇌ leukotriene B4 | nucleus | 3.3.2.6, 3.3.2.10, 3.4.11.- | COBRAProtein477 | -